One subsystem of Opitutus_sp_GAS368 (AuReMe/HoloInteract), a genome-scale metabolic model of Opitutus sp. GAS368: 5 reactions and 7 genes.

- 2-oxoglutarate + CoA + NAD+ => succinyl-CoA + CO2 + NADH in the cytosol. 2-oxoglutarate dehydrogenase complex, encoded by BLU29_RS02170.
- succinate + CoA + ATP <=> succinyl-CoA + ADP + phosphate in the cytosol. ADP-forming succinate--CoA ligase subunit beta, encoded by (BLU29_RS02275) or (BLU29_RS02270).
- (S)-malate <=> fumarate + H2O in the cytosol. class II fumarate hydratase, encoded by BLU29_RS09520.
- (S)-malate + NAD+ <=> oxaloacetate + NADH + H+ in the cytosol. malate dehydrogenase, encoded by BLU29_RS06745.
- acetyl-CoA + H2O + oxaloacetate => citrate + CoA + H+ in the cytosol. citrate synthase, encoded by (BLU29_RS04000) or (BLU29_RS09010).

Genes: BLU29_RS02170, BLU29_RS04000, BLU29_RS09010, BLU29_RS09520, BLU29_RS06745, BLU29_RS02275, BLU29_RS02270

Subsystem: TCA cycle II (plants and fungi)